Metabolic pathways - Alkalitalea saponilacus (part 5 of 6)
KEGG pathway asx01100
Organism: Alkalitalea saponilacus (Prokaryotes > Bacteria > Bacteroidota > Alkalitalea)
Projected from a reference pathway through KEGG orthologs, so not all of it need apply to this organism.
Only part of this genome's gene assignments is listed here.

Further reactions
  Succinate semialdehyde <=> Succinate. Succinate semialdehyde + NADP+ + H2O <=> Succinate + NADPH + H+ (R00714, EC 1.2.1.16, 1.2.1.79). Catalysed by succinate-semialdehyde dehydrogenase / glutarate-semialdehyde dehydrogenase: CDL62_06795.
  alpha-D-Glucose 6-phosphate <=> D-Glucose 1-phosphate. D-Glucose 1-phosphate <=> alpha-D-Glucose 6-phosphate (R00959, EC 5.4.2.2). Catalysed by phosphoglucomutase: CDL62_17490.
  Pectin <=> Pectate. Pectin + n H2O <=> n Methanol + Pectate (R02362, EC 3.1.1.11). Catalysed by pectinesterase: CDL62_02280, CDL62_04065.
  L-Ornithine <=> D-Ornithine (R00672, EC 5.1.1.12). Catalysed by ornithine racemase: CDL62_14495.
  L-Arogenate <=> L-Phenylalanine. L-Arogenate <=> L-Phenylalanine + H2O + CO2 (R00691, EC 4.2.1.51). Catalysed by prephenate dehydratase: CDL62_02670.
  L-Glutamate 5-semialdehyde <=> L-Glutamate. L-Glutamate 5-semialdehyde + NADP+ + H2O <=> L-Glutamate + NADPH + H+ (R13148, EC 1.2.1.88). Catalysed by 1-pyrroline-5-carboxylate dehydrogenase: pruA (CDL62_11020).
  Nitrite <=> Ammonia. Ammonia + 2 H2O + 6 Ferricytochrome c <=> Nitrite + 6 Ferrocytochrome c + 6 H+ (R05712, EC 1.7.2.2). Catalysed by nitrite reductase (cytochrome c-552): CDL62_17895; cytochrome c nitrite reductase small subunit: nrfH (CDL62_17890).
  Hexadecanoic acid <=> Palmitoyl-CoA. ATP + Hexadecanoic acid + CoA <=> AMP + Palmitoyl-CoA + Diphosphate (R01280, EC 6.2.1.3). Catalysed by long-chain-fatty-acid---CoA ligase: CDL62_04330, CDL62_07070, CDL62_11285, CDL62_14200, CDL62_14305.
  Ubiquinone + NADH + H+ => Ubiquinol + NAD+. Ubiquinone + NADH + H+ + 4 H+ <=> Ubiquinol + NAD+ + 4 H+ (R11945, EC 7.1.1.2). Catalysed by NADH-quinone oxidoreductase subunit E: CDL62_11520.
  D-Ribose 5-phosphate <=> 5-Phospho-alpha-D-ribose 1-diphosphate. ATP + D-Ribose 5-phosphate <=> AMP + 5-Phospho-alpha-D-ribose 1-diphosphate (R01049, EC 2.7.6.1). Catalysed by ribose-phosphate pyrophosphokinase: CDL62_05250.
  2-Oxoadipate <=> Glutaryl-CoA. 2-Oxoadipate + CoA + NAD+ <=> Glutaryl-CoA + CO2 + NADH + H+ (R01933, EC 1.2.1.-). Catalysed by dihydrolipoyl dehydrogenase: lpdA, CDL62_04240; 2-oxoglutarate dehydrogenase E2 component (dihydrolipoamide succinyltransferase): CDL62_13425, CDL62_16615.
  Malonyl-[acyl-carrier protein] + Hexadecanoyl-[acp] <=> 3-Oxostearoyl-[acp]. Hexadecanoyl-[acp] + Malonyl-[acyl-carrier protein] <=> 3-Oxostearoyl-[acp] + Acyl-carrier protein + CO2 (R07762, EC 2.3.1.179). Catalysed by 3-oxoacyl-[acyl-carrier-protein] synthase II: fabF.
  3-Oxostearoyl-[acp] <=> (3R)-3-Hydroxyoctadecanoyl-[acyl-carrier protein]. 3-Oxostearoyl-[acp] + NADPH + H+ <=> (3R)-3-Hydroxyoctadecanoyl-[acyl-carrier protein] + NADP+ (R07763, EC 1.1.1.100). Catalysed by 3-oxoacyl-[acyl-carrier protein] reductase: CDL62_16135, fabG, CDL62_17730.
  (2E)-Octadecenoyl-[acp] <=> Octadecanoyl-[acyl-carrier protein]. (2E)-Octadecenoyl-[acp] + NADH + H+ <=> Octadecanoyl-[acyl-carrier protein] + NAD+ (R07765, EC 1.3.1.9). Catalysed by enoyl-[acyl-carrier protein] reductase I: CDL62_13515; enoyl-[acyl-carrier protein] reductase II: CDL62_12685.
  Octanoic acid <=> [Lipoyl-carrier protein E2]-N6-octanoyl-L-lysine. ATP + Octanoic acid + Lipoyl-carrier protein E2 <=> [Lipoyl-carrier protein E2]-N6-octanoyl-L-lysine + AMP + Diphosphate (R12429, EC 6.3.1.20). Catalysed by lipoate---protein ligase: CDL62_07900.
  CoA <=> Acyl-carrier protein. CoA + Apo-[acyl-carrier protein] <=> Adenosine 3',5'-bisphosphate + Acyl-carrier protein (R01625, EC 2.7.8.-). Catalysed by 4'-phosphopantetheinyl transferase: CDL62_05355.
  Acyl-carrier protein <=> Pantetheine 4'-phosphate. Acyl-carrier protein + H2O <=> Pantetheine 4'-phosphate + Apo-[acyl-carrier protein] (R01623, EC 3.1.4.14). Catalysed by acyl carrier protein phosphodiesterase: CDL62_05910.
  Acetoacetyl-CoA <=> (S)-3-Hydroxybutanoyl-CoA. (S)-3-Hydroxybutanoyl-CoA + NADP+ <=> Acetoacetyl-CoA + NADPH + H+ (R01976, EC 1.1.1.157). Catalysed by 3-hydroxybutyryl-CoA dehydrogenase: CDL62_16320.
  Propanoyl-CoA <=> Propanoyl phosphate. Propanoyl-CoA + Orthophosphate <=> Propanoyl phosphate + CoA (R00921, EC 2.3.1.8). Catalysed by phosphate acetyltransferase: CDL62_16325.
  L-Glutamate <=> L-Glutamine. L-Glutamine + H2O <=> L-Glutamate + Ammonia (R00256, EC 6.3.5.5). Catalysed by carbamoyl-phosphate synthase large subunit: CDL62_05635, CDL62_09600; carbamoyl-phosphate synthase small subunit: CDL62_05560.
  2-Oxoglutaramate <=> 2-Oxoglutarate. 2-Oxoglutaramate + H2O <=> 2-Oxoglutarate + Ammonia (R00269, EC 3.5.1.3). Catalysed by omega-amidase: CDL62_16345.
  L-Glutamate <=> D-Glutamate (R00260, EC 5.1.1.3). Catalysed by glutamate racemase: murI (CDL62_04910).
  2-Oxoglutarate <=> L-Glutamate. 2 L-Glutamate + NADP+ <=> L-Glutamine + 2-Oxoglutarate + NADPH + H+ (R00114, EC 1.4.1.13). Catalysed by glutamate synthase (NADPH) large chain: CDL62_11350; glutamate synthase (NADPH) small chain: gltA, CDL62_11355.
  L-Glutamate <=> (S)-1-Pyrroline-5-carboxylate. (S)-1-Pyrroline-5-carboxylate + NAD+ + 2 H2O <=> L-Glutamate + NADH + H+ (R00707, EC 1.2.1.88). Catalysed by 1-pyrroline-5-carboxylate dehydrogenase: pruA.
  (4R)-4-Hydroxy-2-oxoglutarate <=> L-erythro-4-Hydroxyglutamate. L-erythro-4-Hydroxyglutamate + 2-Oxoglutarate <=> (4R)-4-Hydroxy-2-oxoglutarate + L-Glutamate (R05052, EC 2.6.1.1). Catalysed by aspartate aminotransferase: CDL62_05340.
  L-erythro-4-Hydroxyglutamate <=> L-1-Pyrroline-3-hydroxy-5-carboxylate. L-1-Pyrroline-3-hydroxy-5-carboxylate + NAD+ + 2 H2O <=> L-erythro-4-Hydroxyglutamate + NADH + H+ (R04444, EC 1.2.1.88). Catalysed by 1-pyrroline-5-carboxylate dehydrogenase: pruA.
  L-erythro-4-Hydroxyglutamate <=> L-1-Pyrroline-3-hydroxy-5-carboxylate. L-1-Pyrroline-3-hydroxy-5-carboxylate + NADP+ + 2 H2O <=> L-erythro-4-Hydroxyglutamate + NADPH + H+ (R04445, EC 1.2.1.88). Catalysed by 1-pyrroline-5-carboxylate dehydrogenase: pruA.
  L-erythro-4-Hydroxyglutamate <=> L-4-Hydroxyglutamate semialdehyde. L-erythro-4-Hydroxyglutamate + NADH + H+ <=> L-4-Hydroxyglutamate semialdehyde + NAD+ + H2O (R05051, EC 1.2.1.88). Catalysed by 1-pyrroline-5-carboxylate dehydrogenase: pruA.
  Glycine <=> L-2-Amino-3-oxobutanoic acid. Acetyl-CoA + Glycine <=> CoA + L-2-Amino-3-oxobutanoic acid (R00371, EC 2.3.1.29). Catalysed by glycine C-acetyltransferase: kbl (CDL62_08265), CDL62_13480.
  Glycine <=> L-Threonine. L-Threonine <=> Glycine + Acetaldehyde (R00751, EC 4.1.2.48). Catalysed by threonine aldolase: CDL62_16730.
  L-Threonine <=> L-2-Amino-3-oxobutanoic acid. L-Threonine + NAD+ <=> L-2-Amino-3-oxobutanoic acid + NADH + H+ (R01465, EC 1.1.1.103). Catalysed by threonine 3-dehydrogenase: CDL62_14220.
  Ammonia <=> Hydroxylamine. Ammonia + NAD+ + H2O <=> Hydroxylamine + NADH + H+ (R00143, EC 1.7.99.1). Catalysed by hydroxylamine reductase: CDL62_17630.
  Acetate <=> Acetyl-CoA. ATP + Acetate + CoA <=> ADP + Acetyl-CoA + Orthophosphate (R00229, EC 6.2.1.13). Catalysed by acetate---CoA ligase (ADP-forming): CDL62_01500.
  Acetyl phosphate <=> Acetate. Acetyl phosphate + H2O <=> Acetate + Orthophosphate (R00317, EC 3.6.1.7). Catalysed by acylphosphatase: CDL62_08255.
  Pyruvate <=> Acetyl-CoA. Acetyl-CoA + Formate <=> CoA + Pyruvate (R00212, EC 2.3.1.54). Catalysed by formate C-acetyltransferase: pflB (CDL62_08585).
  Pyruvate <=> (R)-Lactate. (R)-Lactate + NAD+ <=> Pyruvate + NADH + H+ (R00704, EC 1.1.1.28). Catalysed by D-lactate dehydrogenase: CDL62_09075.
  Pyruvate <=> L-Cysteine. L-Cysteine + H2O <=> Hydrogen sulfide + Pyruvate + Ammonia (R00782, EC 4.4.1.13). Catalysed by cysteine-S-conjugate beta-lyase: CDL62_17225.
  L-Cystine <=> Thiocysteine. L-Cystine + H2O <=> Pyruvate + Ammonia + Thiocysteine (R02408, EC 4.4.1.13). Catalysed by cysteine-S-conjugate beta-lyase: CDL62_17225.
  L-Cysteate <=> 3-Sulfopyruvate. L-Cysteate + 2-Oxoglutarate <=> 3-Sulfopyruvate + L-Glutamate (R02433, EC 2.6.1.1). Catalysed by aspartate aminotransferase: CDL62_05340.
  D-Alanine <=> D-Alanyl-D-alanine. ATP + 2 D-Alanine <=> ADP + Orthophosphate + D-Alanyl-D-alanine (R01150, EC 6.3.2.4). Catalysed by D-alanine-D-alanine ligase: CDL62_02630.
  Pyruvate <=> Mercaptopyruvate. Mercaptopyruvate + Thioredoxin <=> Hydrogen sulfide + Pyruvate + Thioredoxin disulfide (R03105, EC 2.8.1.2). Catalysed by thiosulfate/3-mercaptopyruvate sulfurtransferase: CDL62_08330.
  3-Sulfinylpyruvate <=> 3-Sulfino-L-alanine. 3-Sulfino-L-alanine + 2-Oxoglutarate <=> 3-Sulfinylpyruvate + L-Glutamate (R02619, EC 2.6.1.1). Catalysed by aspartate aminotransferase: CDL62_05340.
  Mercaptopyruvate <=> L-Cysteine. L-Cysteine + 2-Oxoglutarate <=> Mercaptopyruvate + Glutamate (R00896, EC 2.6.1.1). Catalysed by aspartate aminotransferase: CDL62_05340.
  Oxaloacetate <=> Phosphoenolpyruvate. Diphosphate + Oxaloacetate <=> Orthophosphate + Phosphoenolpyruvate + CO2 (R00346, EC 4.1.1.38). Catalysed by phosphoenolpyruvate carboxykinase (diphosphate): CDL62_13165.
  Phosphoenolpyruvate <=> Pyruvate. Nucleoside triphosphate + Pyruvate <=> NDP + Phosphoenolpyruvate (R02320, EC 2.7.1.40). Catalysed by pyruvate kinase: pyk.
  Oxaloacetate <=> L-Aspartate. L-Aspartate + H2O + Oxygen <=> Oxaloacetate + Ammonia + Hydrogen peroxide (R00357, EC 1.4.3.16). Catalysed by L-aspartate oxidase: CDL62_08985.
  Oxaloacetate <=> Pyruvate. Oxaloacetate + 2 Sodium cation <=> Pyruvate + CO2 + 2 Sodium cation (R12212, EC 7.2.4.2). Catalysed by oxaloacetate decarboxylase (Na+ extruding) subunit alpha: CDL62_00475; carboxybiotin decarboxylase: CDL62_18120, CDL62_18415.
  L-Threonine O-3-phosphate <=> D-1-Aminopropan-2-ol O-phosphate. L-Threonine O-3-phosphate <=> D-1-Aminopropan-2-ol O-phosphate + CO2 (R06530, EC 4.1.1.81). Catalysed by threonine-phosphate decarboxylase: CDL62_10820.
  2-Oxoglutarate <=> Succinyl-CoA. 2-Oxoglutarate + CoA + NAD+ <=> Succinyl-CoA + CO2 + NADH + H+ (R08549, EC 1.2.1.105). Catalysed by 2-oxoglutarate dehydrogenase E1 component: CDL62_13420; dihydrolipoyl dehydrogenase: lpdA, CDL62_04240; 2-oxoglutarate dehydrogenase E2 component (dihydrolipoamide succinyltransferase): CDL62_13425, CDL62_16615.
  L-Phenylalanine <=> 2-Phenylacetamide. L-Phenylalanine + Oxygen <=> 2-Phenylacetamide + CO2 (R00698, EC 1.11.1.21). Catalysed by catalase-peroxidase: katG (CDL62_17035).
  Mandelonitrile <=> Prunasin. Prunasin + H2O <=> Mandelonitrile + D-Glucose (R02558, EC 3.2.1.21). Catalysed by beta-glucosidase: CDL62_00090, CDL62_00100, CDL62_05050, CDL62_06305, CDL62_10000, CDL62_10005.
  Prunasin <=> Amygdalin. Prunasin + D-Glucose <=> Amygdalin + H2O (R02985, EC 3.2.1.21). Catalysed by beta-glucosidase: CDL62_00090, CDL62_00100, CDL62_05050, CDL62_06305, CDL62_10000, CDL62_10005.
  Isoquercitrin <=> Rutin. Rutin + H2O <=> Isoquercitrin + beta-L-Rhamnose (R13063, EC 3.2.1.40). Catalysed by alpha-L-rhamnosidase: CDL62_13335.
  Quercetin <=> Isoquercitrin. Isoquercitrin + H2O <=> Quercetin + beta-D-Glucose (R13065, EC 3.2.1.21). Catalysed by beta-glucosidase: CDL62_00090, CDL62_00100, CDL62_05050, CDL62_06305, CDL62_10000, CDL62_10005.
  4-Coumaryl alcohol <=> p-Hydroxyphenyl lignin (R04007, EC 1.11.1.21). Catalysed by catalase-peroxidase: katG.
  Coniferyl alcohol <=> Guaiacyl lignin (R02596, EC 1.11.1.21). Catalysed by catalase-peroxidase: katG.
  Sinapyl alcohol <=> Syringyl lignin (R03919, EC 1.11.1.21). Catalysed by catalase-peroxidase: katG.
  Itaconate <=> Itaconyl-CoA. ATP + Itaconate + CoA <=> ADP + Orthophosphate + Itaconyl-CoA (R02404, EC 6.2.1.5). Catalysed by succinyl-CoA synthetase alpha subunit: CDL62_16250; succinyl-CoA synthetase beta subunit: CDL62_02350.
  D-Fructose 6-phosphate <=> D-Fructose 1,6-bisphosphate. Diphosphate + D-Fructose 6-phosphate <=> Orthophosphate + D-Fructose 1,6-bisphosphate (R00764, EC 2.7.1.90). Catalysed by diphosphate-dependent phosphofructokinase: CDL62_17315; ATP-dependent phosphofructokinase / diphosphate-dependent phosphofructokinase: CDL62_08045.
  D-Ribulose 5-phosphate <=> D-Ribulose. ATP + D-Ribulose <=> ADP + D-Ribulose 5-phosphate (R01526, EC 2.7.1.16). Catalysed by L-ribulokinase: CDL62_06465.
  GTP <=> Guanosine 3'-diphosphate 5'-triphosphate. ATP + GTP <=> AMP + Guanosine 3'-diphosphate 5'-triphosphate (R00429, EC 2.7.6.5). Catalysed by GTP diphosphokinase / guanosine-3',5'-bis(diphosphate) 3'-diphosphatase: CDL62_12700, CDL62_16745.
  Guanosine 3'-diphosphate 5'-triphosphate <=> Guanosine 3',5'-bis(diphosphate). Guanosine 3'-diphosphate 5'-triphosphate + H2O <=> Guanosine 3',5'-bis(diphosphate) + Orthophosphate (R03409, EC 3.6.1.11, 3.6.1.40). Catalysed by exopolyphosphatase / guanosine-5'-triphosphate,3'-diphosphate pyrophosphatase: CDL62_05420.
  Guanosine 3',5'-bis(diphosphate) <=> GDP. Guanosine 3',5'-bis(diphosphate) + H2O <=> GDP + Diphosphate (R00336, EC 3.1.7.2). Catalysed by GTP diphosphokinase / guanosine-3',5'-bis(diphosphate) 3'-diphosphatase: CDL62_12700, CDL62_16745.
  GDP <=> GTP. GTP + Pyruvate <=> GDP + Phosphoenolpyruvate (R00430, EC 2.7.1.40). Catalysed by pyruvate kinase: pyk.
  GTP <=> 3',5'-Cyclic GMP. GTP <=> 3',5'-Cyclic GMP + Diphosphate (R00434, EC 4.6.1.1). Catalysed by adenylate cyclase: CDL62_04445, CDL62_12635.
  Guanine <=> GMP. GMP + Diphosphate <=> Guanine + 5-Phospho-alpha-D-ribose 1-diphosphate (R01229, EC 2.4.2.8). Catalysed by hypoxanthine phosphoribosyltransferase: hpt (CDL62_06090).
  Xanthine <=> Xanthosine 5'-phosphate. Xanthosine 5'-phosphate + Diphosphate <=> Xanthine + 5-Phospho-alpha-D-ribose 1-diphosphate (R02142, EC 2.4.2.8). Catalysed by hypoxanthine phosphoribosyltransferase: hpt.
  Xanthosine 5'-phosphate <=> Xanthosine. Xanthosine 5'-phosphate + H2O <=> Xanthosine + Orthophosphate (R02719, EC 3.1.3.5). Catalysed by 5'-nucleotidase: CDL62_01965; 5'/3'-nucleotidase: CDL62_01570.
  Xanthosine <=> Xanthine. Xanthosine + Orthophosphate <=> Xanthine + alpha-D-Ribose 1-phosphate (R02297, EC 2.4.2.1). Catalysed by purine-nucleoside phosphorylase: CDL62_09350.
  dGTP <=> dGMP. dGTP + H2O <=> dGMP + Diphosphate (R01855, EC 3.6.1.-). Catalysed by XTP/dITP diphosphohydrolase: rdgB (CDL62_07605).
  dGTP <=> Deoxyguanosine. dGTP + H2O <=> Deoxyguanosine + Triphosphate (R01856, EC 3.1.5.1). Catalysed by dGTPase: CDL62_08305.
  Deoxyguanosine <=> dGMP. dGMP + H2O <=> Deoxyguanosine + Orthophosphate (R01968, EC 3.1.3.5). Catalysed by 5'-nucleotidase: CDL62_01965; 5'/3'-nucleotidase: CDL62_01570.
  Deoxyguanosine <=> Guanine. Deoxyguanosine + Orthophosphate <=> Guanine + 2-Deoxy-D-ribose 1-phosphate (R01969, EC 2.4.2.1). Catalysed by purine-nucleoside phosphorylase: CDL62_09350.
  Tetrahydrofolate <=> 10-Formyltetrahydrofolate. 10-Formyltetrahydrofolate + H2O <=> Formate + Tetrahydrofolate (R00944, EC 3.5.1.10). Catalysed by formyltetrahydrofolate deformylase: purU (CDL62_04730).
  Tetrahydrofolate <=> 10-Formyltetrahydrofolate. L-Methionyl-tRNA + 10-Formyltetrahydrofolate <=> Tetrahydrofolate + N-Formylmethionyl-tRNA (R03940, EC 2.1.2.9). Catalysed by methionyl-tRNA formyltransferase: CDL62_02760.
  Tetrahydrofolate <=> 5,10-Methenyltetrahydrofolate. 5'-Phosphoribosylglycinamide + 5,10-Methenyltetrahydrofolate + H2O <=> 5'-Phosphoribosyl-N-formylglycinamide + Tetrahydrofolate (R04326, EC 2.1.2.2). Catalysed by phosphoribosylglycinamide formyltransferase 1: purN.
  L-Methionine <=> Methanethiol. O-Acetyl-L-homoserine + Methanethiol <=> L-Methionine + Acetate (R00651, EC 2.5.1.49). Catalysed by O-acetylhomoserine (thiol)-lyase: CDL62_00635, CDL62_00810, CDL62_07550.
  Thiosulfate <=> Sulfite. Thiosulfate + Cyanide ion <=> Sulfite + Thiocyanate (R01931, EC 2.8.1.1). Catalysed by thiosulfate/3-mercaptopyruvate sulfurtransferase: CDL62_08330.
  AMP <=> Adenine. AMP + H2O <=> Adenine + D-Ribose 5-phosphate (R00182, EC 3.2.2.4). Catalysed by AMP nucleosidase: CDL62_03070.
  Adenosine <=> Adenine. Adenosine + Orthophosphate <=> Adenine + alpha-D-Ribose 1-phosphate (R01561, EC 2.4.2.1). Catalysed by purine-nucleoside phosphorylase: CDL62_09350.
  ATP <=> 3',5'-Cyclic AMP. ATP <=> 3',5'-Cyclic AMP + Diphosphate (R00089, EC 4.6.1.1). Catalysed by adenylate cyclase: CDL62_04445, CDL62_12635.
  3',5'-Cyclic AMP <=> AMP. 3',5'-Cyclic AMP + H2O <=> AMP (R00191, EC 3.1.4.53). Catalysed by 3',5'-cyclic-AMP phosphodiesterase: CDL62_09275.
  dATP <=> dADP. dATP + Pyruvate <=> dADP + Phosphoenolpyruvate (R01138, EC 2.7.1.40). Catalysed by pyruvate kinase: pyk.
  dADP <=> dAMP. ATP + dAMP <=> ADP + dADP (R01547, EC 2.7.4.3). Catalysed by adenylate kinase: CDL62_06095.
  dAMP <=> Deoxyadenosine. dAMP + H2O <=> Deoxyadenosine + Orthophosphate (R02088, EC 3.1.3.5). Catalysed by 5'-nucleotidase: CDL62_01965; 5'/3'-nucleotidase: CDL62_01570.
  Deoxyadenosine <=> Adenine. Deoxyadenosine + Orthophosphate <=> Adenine + 2-Deoxy-D-ribose 1-phosphate (R02557, EC 2.4.2.1). Catalysed by purine-nucleoside phosphorylase: CDL62_09350.
  dAMP <=> Deoxyadenosine. ATP + Deoxyadenosine <=> ADP + dAMP (R02089, EC 2.7.1.76). Catalysed by deoxyadenosine/deoxycytidine kinase: CDL62_08165.
  L-Methionine <=> Methanethiol. L-Methionine + H2O <=> Methanethiol + Ammonia + 2-Oxobutanoate (R00654, EC 4.4.1.11). Catalysed by methionine-gamma-lyase: CDL62_11620.
  L-Methionine <=> L-Methionine S-oxide. L-Methionine + Thioredoxin disulfide + H2O <=> L-Methionine S-oxide + Thioredoxin (R02025, EC 1.8.4.14). Catalysed by L-methionine (R)-S-oxide reductase: CDL62_00800.
  Cob(I)yrinate a,c diamide <=> Adenosyl cobyrinate a,c diamide. Cob(I)yrinate a,c diamide + ATP <=> Adenosyl cobyrinate a,c diamide + Triphosphate (R05220, EC 2.5.1.17). Catalysed by cob(I)alamin adenosyltransferase: CDL62_01050; cob(I)alamin adenosyltransferase: cobO.
  Hypoxanthine <=> Adenine. Adenine + H2O <=> Hypoxanthine + Ammonia (R01244, EC 3.5.4.2). Catalysed by adenine deaminase: ade (CDL62_07890).
  Hypoxanthine <=> Deoxyinosine. Deoxyinosine + Orthophosphate <=> Hypoxanthine + 2-Deoxy-D-ribose 1-phosphate (R02748, EC 2.4.2.1). Catalysed by purine-nucleoside phosphorylase: CDL62_09350.
  IMP <=> Hypoxanthine. IMP + Diphosphate <=> Hypoxanthine + 5-Phospho-alpha-D-ribose 1-diphosphate (R01132, EC 2.4.2.8). Catalysed by hypoxanthine phosphoribosyltransferase: hpt.
  Dimethylallyl diphosphate <=> tRNA containing 6-isopentenyladenosine. Dimethylallyl diphosphate + tRNA adenine <=> Diphosphate + tRNA containing 6-isopentenyladenosine (R01122, EC 2.5.1.75). Catalysed by tRNA dimethylallyltransferase: CDL62_03135, CDL62_12630.
  3-Methyl-2-oxobutanoic acid <=> [Dihydrolipoyllysine-residue (2-methylpropanoyl)transferase] S-(2-methylpropanoyl)dihydrolipoyllysine. 3-Methyl-2-oxobutanoic acid + Enzyme N6-(lipoyl)lysine <=> [Dihydrolipoyllysine-residue (2-methylpropanoyl)transferase] S-(2-methylpropanoyl)dihydrolipoyllysine + CO2 (R01701, EC 1.2.4.4). Catalysed by 2-oxoisovalerate dehydrogenase E1 component: CDL62_02175, CDL62_16610.
  2-Oxobutanoate <=> Propanoyl-CoA. 2-Oxobutanoate + CoA <=> Propanoyl-CoA + Formate (R06987, EC 2.3.1.54). Catalysed by formate C-acetyltransferase: pflB.
  2-Oxobutanoate <=> 2-(alpha-Hydroxypropyl)thiamine diphosphate. 2-Oxobutanoate + Thiamin diphosphate <=> 2-(alpha-Hydroxypropyl)thiamine diphosphate + CO2 (R10996, EC 1.2.4.4). Catalysed by 2-oxoisovalerate dehydrogenase E1 component: CDL62_02175, CDL62_16610.
  2-(alpha-Hydroxypropyl)thiamine diphosphate <=> Enzyme N6-(S-propyldihydrolipoyl)lysine. 2-(alpha-Hydroxypropyl)thiamine diphosphate + Enzyme N6-(lipoyl)lysine <=> Enzyme N6-(S-propyldihydrolipoyl)lysine + Thiamin diphosphate (R10997, EC 1.2.4.4). Catalysed by 2-oxoisovalerate dehydrogenase E1 component: CDL62_02175, CDL62_16610.
  (S)-3-Methyl-2-oxopentanoic acid <=> [Dihydrolipoyllysine-residue (2-methylpropanoyl)transferase] S-(2-methylbutanoyl)dihydrolipoyllysine. (S)-3-Methyl-2-oxopentanoic acid + Enzyme N6-(lipoyl)lysine <=> [Dihydrolipoyllysine-residue (2-methylpropanoyl)transferase] S-(2-methylbutanoyl)dihydrolipoyllysine + CO2 (R04225, EC 1.2.4.4). Catalysed by 2-oxoisovalerate dehydrogenase E1 component: CDL62_02175, CDL62_16610.
  alpha-D-Glucose <=> D-Fructose (R00878, EC 5.3.1.5). Catalysed by xylose isomerase: xylA (CDL62_00405).
  D-Fructose <=> D-Fructose 6-phosphate. ATP + D-Fructose <=> ADP + D-Fructose 6-phosphate (R00760, EC 2.7.1.4). Catalysed by fructokinase: CDL62_13905.
  D-Fructose 1-phosphate <=> Glycerone phosphate. D-Fructose 1-phosphate <=> Glycerone phosphate + D-Glyceraldehyde (R02568, EC 4.1.2.13). Catalysed by fructose-bisphosphate aldolase, class II: fba.
  alpha-D-Glucose <=> beta-D-Glucose (R01602, EC 5.1.3.3). Catalysed by aldose 1-epimerase: CDL62_06115, CDL62_06455.
  beta-D-Glucose <=> beta-D-Glucose 6-phosphate. ATP + beta-D-Glucose <=> ADP + beta-D-Glucose 6-phosphate (R01600, EC 2.7.1.2). Catalysed by glucokinase: CDL62_00065, CDL62_00070, CDL62_12450.
  CTP <=> CMP. CTP + H2O <=> CMP + Diphosphate (R00515, EC 3.6.1.-). Catalysed by nucleoside triphosphate pyrophosphatase: maf (CDL62_14250).
  CMP <=> Cytidine. CMP + H2O <=> Cytidine + Orthophosphate (R00511, EC 3.1.3.5). Catalysed by 5'-nucleotidase: CDL62_01965; 5'/3'-nucleotidase: CDL62_01570.
  Cytidine <=> Uridine. Cytidine + H2O <=> Uridine + Ammonia (R01878, EC 3.5.4.5). Catalysed by cytidine deaminase: CDL62_02770.
  CMP <=> Cytidine. ATP + Cytidine <=> ADP + CMP (R00513, EC 2.7.1.48). Catalysed by uridine kinase: CDL62_00915, CDL62_05220.
  CMP <=> Cytidine. UTP + Cytidine <=> UDP + CMP (R00516). Catalysed by uridine kinase: CDL62_00915, CDL62_05220.
  CMP <=> Cytidine. GTP + Cytidine <=> GDP + CMP (R00517, EC 2.7.1.48). Catalysed by uridine kinase: CDL62_00915, CDL62_05220.
  CMP <=> Cytidine. dATP + Cytidine <=> dADP + CMP (R01548). Catalysed by uridine kinase: CDL62_00915, CDL62_05220.
  CMP <=> Cytidine. dGTP + Cytidine <=> dGDP + CMP (R02091). Catalysed by uridine kinase: CDL62_00915, CDL62_05220.
  CMP <=> Cytidine. dCTP + Cytidine <=> dCDP + CMP (R02371). Catalysed by uridine kinase: CDL62_00915, CDL62_05220.
  CMP <=> Cytidine. dUTP + Cytidine <=> dUDP + CMP (R02372). Catalysed by uridine kinase: CDL62_00915, CDL62_05220.
  CDP <=> CMP. ATP + CMP <=> ADP + CDP (R00512, EC 2.7.4.25). Catalysed by CMP/dCMP kinase: CDL62_06005.
  dUMP <=> dCMP. dCMP + H2O <=> dUMP + Ammonia (R01663, EC 3.5.4.12). Catalysed by dCMP deaminase: CDL62_08025.
  L-Lysine <=> (3S)-3,6-Diaminohexanoate (R00461, EC 5.4.3.2). Catalysed by lysine 2,3-aminomutase: ablA (CDL62_14115).
  Glutaconyl-1-CoA <=> Crotonoyl-CoA. Glutaconyl-1-CoA <=> Crotonoyl-CoA + CO2 (R03028, EC 1.3.8.6, 7.2.4.5). Catalysed by carboxybiotin decarboxylase: CDL62_18120, CDL62_18415.
  L-Serine <=> 5,10-Methylenetetrahydromethanopterin. L-Serine + 5,6,7,8-Tetrahydromethanopterin <=> 5,10-Methylenetetrahydromethanopterin + Glycine + H2O (R09099, EC 2.1.2.1). Catalysed by glycine hydroxymethyltransferase: glyA.
  Chitobiose <=> N-Acetyl-D-glucosamine. Chitobiose + H2O <=> 2 N-Acetyl-D-glucosamine (R00022, EC 3.2.1.52). Catalysed by hexosaminidase: CDL62_14210.
  Uroporphyrinogen I <=> Coproporphyrinogen I. Uroporphyrinogen I <=> Coproporphyrinogen I + 4 CO2 (R04972, EC 4.1.1.37). Catalysed by uroporphyrinogen decarboxylase: CDL62_00255, CDL62_18430.
  Hydroxyproline <=> L-1-Pyrroline-3-hydroxy-5-carboxylate. Hydroxyproline + NAD+ <=> L-1-Pyrroline-3-hydroxy-5-carboxylate + NADH + H+ (R03291, EC 1.5.1.2). Catalysed by pyrroline-5-carboxylate reductase: proC.
  Hydroxyproline <=> L-1-Pyrroline-3-hydroxy-5-carboxylate. Hydroxyproline + NADP+ <=> L-1-Pyrroline-3-hydroxy-5-carboxylate + NADPH + H+ (R03293, EC 1.5.1.2). Catalysed by pyrroline-5-carboxylate reductase: proC.
  alpha-D-Ribose 1-phosphate <=> D-Ribose 5-phosphate (R01057, EC 5.4.2.2). Catalysed by phosphoglucomutase: CDL62_17490.
  UMP <=> UTP. UTP + H2O <=> UMP + Diphosphate (R00662, EC 3.6.1.-). Catalysed by nucleoside triphosphate pyrophosphatase: maf.
  UMP <=> Uridine. UMP + H2O <=> Uridine + Orthophosphate (R00963, EC 3.1.3.5). Catalysed by 5'-nucleotidase: CDL62_01965; 5'/3'-nucleotidase: CDL62_01570.
  UMP <=> Uracil. UMP + Diphosphate <=> Uracil + 5-Phospho-alpha-D-ribose 1-diphosphate (R00966, EC 2.4.2.9). Catalysed by uracil phosphoribosyltransferase: CDL62_09330.
  UMP <=> Uridine. UTP + Uridine <=> UDP + UMP (R00967). Catalysed by uridine kinase: CDL62_00915, CDL62_05220.
  UMP <=> Uridine. GTP + Uridine <=> GDP + UMP (R00968, EC 2.7.1.48). Catalysed by uridine kinase: CDL62_00915, CDL62_05220.
  UMP <=> Uridine. ITP + Uridine <=> IDP + UMP (R00970). Catalysed by uridine kinase: CDL62_00915, CDL62_05220.
  UMP <=> Uridine. dGTP + Uridine <=> dGDP + UMP (R01880). Catalysed by uridine kinase: CDL62_00915, CDL62_05220.
  UMP <=> Uridine. dTTP + Uridine <=> dTDP + UMP (R02097). Catalysed by uridine kinase: CDL62_00915, CDL62_05220.
  UMP <=> Uridine. dCTP + Uridine <=> dCDP + UMP (R02327). Catalysed by uridine kinase: CDL62_00915, CDL62_05220.
  UMP <=> Uridine. dUTP + Uridine <=> dUDP + UMP (R02332). Catalysed by uridine kinase: CDL62_00915, CDL62_05220.
  Thiamin diphosphate <=> Thiamin monophosphate. Thiamin diphosphate + H2O <=> Thiamin monophosphate + Orthophosphate (R00615, EC 3.6.1.-). Catalysed by ribosome biogenesis GTPase / thiamine phosphate phosphatase: rsgA.
  Thiamin diphosphate <=> Thiamin triphosphate. Thiamin diphosphate + ADP <=> Thiamin triphosphate + AMP (R11319, EC 2.7.4.3). Catalysed by adenylate kinase: CDL62_06095.
  Inositol 1-phosphate <=> myo-Inositol. Inositol 1-phosphate + H2O <=> myo-Inositol + Orthophosphate (R01185, EC 3.1.3.25). Catalysed by myo-inositol-1(or 4)-monophosphatase: CDL62_11235.
  D-Tagaturonate <=> D-Fructuronate (R11624, EC 5.1.2.7). Catalysed by tagaturonate epimerase: CDL62_01265.
  Menaquinone <=> Menaquinol. Menaquinone + H+ + NADH <=> Menaquinol + NAD+ (R02964, EC 1.6.5.2). Catalysed by NAD(P)H dehydrogenase (quinone): CDL62_13330, CDL62_16790.
  2-Polyprenyl-6-methoxy-1,4-benzoquinone <=> 2-Polyprenyl-3-methyl-6-methoxy-1,4-benzoquinone. 2-Polyprenyl-6-methoxy-1,4-benzoquinone + S-Adenosyl-L-methionine <=> 2-Polyprenyl-3-methyl-6-methoxy-1,4-benzoquinone + S-Adenosyl-L-homocysteine (R08774). Catalysed by demethylmenaquinone methyltransferase / 2-methoxy-6-polyprenyl-1,4-benzoquinol methylase: CDL62_11840.
  Links Ubiquinol and Ubiquinone. 2 Ubiquinol + Oxygen + 4 H+ <=> 2 Ubiquinone + 2 H2O + 4 H+ (R11325, EC 7.1.1.7). Catalysed by cytochrome bd ubiquinol oxidase subunit I: CDL62_05770; cytochrome bd ubiquinol oxidase subunit II: cydB (CDL62_05775).
  meso-2,6-Diaminoheptanedioate <=> UDP-N-acetylmuramoyl-L-alanyl-gamma-D-glutamyl-meso-2,6-diaminopimelate. ATP + UDP-N-acetylmuramoyl-L-alanyl-D-glutamate + meso-2,6-Diaminoheptanedioate <=> ADP + Orthophosphate + UDP-N-acetylmuramoyl-L-alanyl-gamma-D-glutamyl-meso-2,6-diaminopimelate (R02788, EC 6.3.2.13). Catalysed by UDP-N-acetylmuramoyl-L-alanyl-D-glutamate--2,6-diaminopimelate ligase: CDL62_04205.
  UDP-N-acetylmuramoyl-L-alanyl-gamma-D-glutamyl-meso-2,6-diaminopimelate <=> UDP-N-acetylmuramoyl-L-alanyl-D-glutamyl-6-carboxy-L-lysyl-D-alanyl-D-alanine. ATP + UDP-N-acetylmuramoyl-L-alanyl-gamma-D-glutamyl-meso-2,6-diaminopimelate + D-Alanyl-D-alanine <=> ADP + Orthophosphate + UDP-N-acetylmuramoyl-L-alanyl-D-glutamyl-6-carboxy-L-lysyl-D-alanyl-D-alanine (R04617, EC 6.3.2.10). Catalysed by Alr-MurF fusion protein: CDL62_02510; UDP-N-acetylmuramoyl-tripeptide--D-alanyl-D-alanine ligase: CDL62_11250.
  UDP-N-acetylmuramoyl-L-alanyl-D-glutamyl-6-carboxy-L-lysyl-D-alanyl-D-alanine <=> Undecaprenyl-diphospho-N-acetylmuramoyl-L-alanyl-D-glutamyl-meso-2,6-diaminopimeloyl-D-alanyl-D-alanine. UDP-N-acetylmuramoyl-L-alanyl-D-glutamyl-6-carboxy-L-lysyl-D-alanyl-D-alanine + di-trans,poly-cis-Undecaprenyl phosphate <=> UMP + Undecaprenyl-diphospho-N-acetylmuramoyl-L-alanyl-D-glutamyl-meso-2,6-diaminopimeloyl-D-alanyl-D-alanine (R05630, EC 2.7.8.13). Catalysed by phospho-N-acetylmuramoyl-pentapeptide-transferase: CDL62_04200.
  Undecaprenyl-diphospho-N-acetylmuramoyl-L-alanyl-D-glutamyl-meso-2,6-diaminopimeloyl-D-alanyl-D-alanine <=> Undecaprenyl-diphospho-N-acetylmuramoyl-(N-acetylglucosamine)-L-alanyl-D-glutamyl-meso-2,6-diaminopimeloyl-D-alanyl-D-alanine. Undecaprenyl-diphospho-N-acetylmuramoyl-L-alanyl-D-glutamyl-meso-2,6-diaminopimeloyl-D-alanyl-D-alanine + UDP-N-acetyl-alpha-D-glucosamine <=> Undecaprenyl-diphospho-N-acetylmuramoyl-(N-acetylglucosamine)-L-alanyl-D-glutamyl-meso-2,6-diaminopimeloyl-D-alanyl-D-alanine + UDP (R05032, EC 2.4.1.227). Catalysed by UDP-N-acetylglucosamine--N-acetylmuramyl-(pentapeptide) pyrophosphoryl-undecaprenol N-acetylglucosamine transferase: murG (CDL62_04185).
  Sucrose <=> D-Glucose + D-Fructose. Sucrose + H2O <=> D-Fructose + D-Glucose (R00801, EC 3.2.1.20). Catalysed by alpha-glucosidase: CDL62_05640, CDL62_06155, CDL62_12350.
  UDP-glucose <=> alpha,alpha'-Trehalose 6-phosphate. UDP-glucose + alpha-D-Glucose 6-phosphate <=> UDP + alpha,alpha'-Trehalose 6-phosphate (R02737, EC 2.4.1.15). Catalysed by trehalose 6-phosphate synthase/phosphatase: CDL62_00685.
  alpha,alpha'-Trehalose 6-phosphate <=> alpha,alpha-Trehalose. alpha,alpha'-Trehalose 6-phosphate + H2O <=> alpha,alpha-Trehalose + Orthophosphate (R02778, EC 3.1.3.12). Catalysed by trehalose 6-phosphate synthase/phosphatase: CDL62_00685.
  Cellobiose <=> D-Glucose. Cellobiose + H2O <=> 2 D-Glucose (R00306, EC 3.2.1.21). Catalysed by beta-glucosidase: CDL62_00090, CDL62_00100, CDL62_05050, CDL62_06305, CDL62_10000, CDL62_10005.
  Cellobiose <=> D-Glucose 1-phosphate. Cellobiose + Orthophosphate <=> D-Glucose 1-phosphate + D-Glucose (R00952, EC 2.4.1.20). Catalysed by cellobiose phosphorylase: CDL62_13640.
  Cellulose <=> Cellodextrin. Cellulose + H2O <=> Cellulose + Cellodextrin (R11307, EC 3.2.1.4). Catalysed by endoglucanase: CDL62_01845, CDL62_06190, CDL62_08210, CDL62_13645, CDL62_13665, CDL62_18015.
  Cellodextrin <=> Cellobiose. Cellodextrin + (n-2) H2O <=> (n-2) D-Glucose + Cellobiose (R02887, EC 3.2.1.21). Catalysed by beta-glucosidase: CDL62_00090, CDL62_00100, CDL62_05050, CDL62_06305, CDL62_10000, CDL62_10005.
  Cellodextrin <=> Cellobiose (R11308, EC 3.2.1.4). Catalysed by endoglucanase: CDL62_01845, CDL62_06190, CDL62_08210, CDL62_13645, CDL62_13665, CDL62_18015.
  beta-D-Glucoside <=> D-Glucose. beta-D-Glucoside + H2O <=> D-Glucose + ROH (R03527, EC 3.2.1.21). Catalysed by beta-glucosidase: CDL62_00090, CDL62_00100, CDL62_05050, CDL62_06305, CDL62_10000, CDL62_10005.
  L-Arabinose <=> L-Ribulose (R01761, EC 5.3.1.4). Catalysed by L-arabinose isomerase: CDL62_06480.
  3-Hydroxyanthranilate <=> Cinnavalininate. 2 3-Hydroxyanthranilate + 4 Oxygen <=> Cinnavalininate + 2 Superoxide + 2 Hydrogen peroxide + 2 H+ (R02670, EC 1.11.1.21). Catalysed by catalase-peroxidase: katG.
  Nicotinate D-ribonucleotide <=> Nicotinate D-ribonucleoside. Nicotinate D-ribonucleotide + H2O <=> Nicotinate D-ribonucleoside + Orthophosphate (R03346, EC 3.1.3.5). Catalysed by 5'-nucleotidase: CDL62_01965; 5'/3'-nucleotidase: CDL62_01570.
  Nicotinate D-ribonucleoside <=> Nicotinate. Nicotinate D-ribonucleoside + Orthophosphate <=> Nicotinate + alpha-D-Ribose 1-phosphate + H+ (R02295, EC 2.4.2.1). Catalysed by purine-nucleoside phosphorylase: CDL62_09350.
  NAD+ <=> NADP+. ATP + NAD+ <=> ADP + NADP+ (R00104, EC 2.7.1.23). Catalysed by NAD+ kinase: CDL62_04875.
  NAD+ <=> Nicotinamide. NAD+ + Histone N6-acetyl-L-lysine + H2O <=> Nicotinamide + Histone-L-lysine + O-Acetyl-ADP-ribose + H+ (R10633, EC 2.3.1.286). Catalysed by NAD-dependent protein deacetylase/lipoamidase: CDL62_06710, CDL62_16295.
